One subsystem of Bacteroides_ovatus (ChildrenGutMicrobialGEMs), a genome-scale metabolic model of Bacteroides ovatus: 18 reactions.

1. 3 Hydroxytetradecanoly acyl carrier protein UDP N acetyl, EC 2.3.1.129
   HMA + UDP-N-acetylglucosamine => ACP + UDP-3-O-(beta-hydroxymyristoyl)-N-acetylglucosamine  (cyrosol)

2. UDP-3-O-acetylglucosamine deacetylase, EC 3.5.1.-
   H2O + UDP-3-O-(beta-hydroxymyristoyl)-N-acetylglucosamine => Acetate + UDP-3-O-(beta-hydroxymyristoyl)-D-glucosamine  (cyrosol)
   Genes: unknown gene

3. UDP-3-O-(3-hydroxymyristoyl)glucosamine acyltransferase, EC 2.3.1.-
   HMA + UDP-3-O-(beta-hydroxymyristoyl)-D-glucosamine => H+ + ACP + UDP-2,3-bis(3-hydroxytetradecanoyl)glucosamine  (cyrosol)

4. UDP-2,3-bis(3-hydroxytetradecanoyl)-beta-D-glucosamine:2,3-bis-(3-, EC 2.4.1.182
   Lipid X + UDP-2,3-bis(3-hydroxytetradecanoyl)glucosamine <=> UDP + Lipid A disaccharide  (cyrosol)

5. ATP:2,3,2',3'-tetrakis(3-hydroxytetradecanoyl)-D-glucosaminyl-beta-, EC 2.7.1.130
   ATP + Lipid A disaccharide <=> ADP + Lipid IV(A)  (cyrosol)

6. 3-deoxy-D-manno-octulosonic acid transferase, EC 2.-.-.-
   CMP-KDO + Lipid IV(A) <=> CMP + KDO-lipid IV(A)  (cyrosol)

7. 3-deoxy-D-manno-octulosonic acid transferase, EC 2.-.-.-
   CMP-KDO + KDO-lipid IV(A) <=> CMP + kdo2-lipid iva  (cyrosol)

8. Endotoxin Synthesis (lauroyl transferase), EC 2.3.1.-
   Dodecanoyl-ACP + kdo2-lipid iva => ACP + Lauroyl-KDO2-lipid IV(A)  (cyrosol)

9. Endotoxin Synthesis (myristoyl transferase), EC 2.3.1.-
   Lauroyl-KDO2-lipid IV(A) + Myristoyl-ACP => ACP + kdo2-lipid a  (cyrosol)
   Genes: unknown gene

10. UDP-2,3-bis(3-hydroxytetradecanoyl)glucosamine diphosphatase, EC 3.6.1.-
   H2O + UDP-2,3-bis(3-hydroxytetradecanoyl)glucosamine => UMP + Lipid X  (cyrosol)

11. 2-Dehydro-3-deoxy-D-octonate-8-phosphate, EC 2.5.1.55
   H2O + Phosphoenolpyruvate + D-Arabinose5-phosphate => H+ + Phosphate + 3-Deoxy-D-manno-octulosonate8-phosphate  (cyrosol)

12. 3-Deoxy-D-manno-octulosonate-8-phosphate 8-phosphohydrolase, EC 3.1.3.45
   H2O + 3-Deoxy-D-manno-octulosonate8-phosphate => H+ + Phosphate + KDO  (cyrosol)

13. CTP:3-deoxy-D-manno-octulosonate cytidylyltransferase, EC 2.7.7.38
   CTP + KDO => PPi + CMP-KDO  (cyrosol)

14. sedoheptulose 7-phosphate isomerase, EC 5.-.-.-
   Sedoheptulose7-phosphate <=> D-Glycero-D-manno-heptose7-phosphate  (cyrosol)

15. D-glycero-D-manno-heptose 7-phosphate kinase, EC 2.7.-.-
   ATP + D-Glycero-D-manno-heptose7-phosphate => ADP + D-Glycero-D-manno-heptose1-7-bisphosphate  (cyrosol)
   Genes: unknown gene

16. D-glycero-D-manno-heptose 1,7-bisphosphate phosphatase, EC 3.1.-.-
   H2O + D-Glycero-D-manno-heptose1-7-bisphosphate => H+ + Phosphate + D-Glycero-D-manno-heptose1-phosphate  (cyrosol)

17. D-glycero-D-manno-hepose 1-phosphate adenyltransferase, EC 2.7.-.-
   ATP + D-Glycero-D-manno-heptose1-phosphate => PPi + ADP-D-glycero-D-manno-heptose  (cyrosol)
   Genes: unknown gene

18. ADP-D-glycero-D-manno-heptose 6-epimerase, EC 5.1.3.20
   ADP-D-glycero-D-manno-heptose => ADP-L-glycero-D-manno-heptose  (cyrosol)
   Genes: unknown gene

Subsystem: Lipopolysaccharide biosynthesis